AGORA2 Escherichia coli P0304816 5: Butanoate metabolism
Organism: Escherichia coli P0304816 5
9 reactions and 8 genes.

reaction | equation | compartment | EC | gene rule | PMID
(S)-3-Hydroxybutanoyl-coa[c] 3-epimerase | (S)-3-hydroxybutanoyl-CoA(4-) <=> (R)-3-hydroxybutanoyl-CoA(4-) | cytosol | 5.1.2.3 | ECP03048165_RS15015 or ECP03048165_RS23380 | -
Acetyl-CoA:acetoacetyl-CoA transferase, reversible | Acetoacetyl-CoA + Acetate <=> Acetoacetate + Acetyl-CoA | cytosol | 2.8.3.8 | ECP03048165_RS11720 and ECP03048165_RS11720 | -
(R)-3-Hydroxybutanoate:NAD+ oxidoreductase | (R)-3-hydroxybutyrate + NAD+ <=> Acetoacetate + H+ + NADH | cytosol | 1.1.1.30 | ECP03048165_RS17225 | -
Acetyl-CoA:butyrate-CoA transferase, reversible | Acetate + Butanoyl-CoA <=> Acetyl-CoA + Butyrate | cytosol | 2.8.3.8 | ECP03048165_RS11720 and ECP03048165_RS11720 | -
glutaryl-CoA dehydrogenase | FAD + glutaryl-CoA(5-) + H+ => crotonoyl-CoA(4-) + CO2 + FADH2 | cytosol | 1.3.8.6 | - | -
acyl-CoA dehydrogenase (butanoyl-CoA) | crotonoyl-CoA(4-) + H+ + NADH <=> Butanoyl-CoA + NAD+ | cytosol | 1.3.8.1 | ECP03048165_RS03520 | -
malate decarboxylating oxidoreductase (decarboxylating) | D-Malate + NAD+ => CO2 + NADH + Pyruvate | cytosol | 1.1.1.83 | ECP03048165_RS12300 and ECP03048165_RS12300 | -
succinate-semialdehyde dehydrogenase (NAD), reversible | H2O + NAD+ + Succinic semialdehyde <=> 2 H+ + NADH + Succinate | cytosol | 1.2.1.16, 1.2.1.24 | ECP03048165_RS10560 | -
succinate-semialdehyde dehydrogenase (NADP), reversible | H2O + NADP+ + Succinic semialdehyde <=> 2 H+ + NADPH + Succinate | cytosol | 1.2.1.16 | ECP03048165_RS16840 | -

Genes: ECP03048165_RS15015, ECP03048165_RS23380, ECP03048165_RS11720, ECP03048165_RS03520, ECP03048165_RS17225, ECP03048165_RS12300, ECP03048165_RS10560, ECP03048165_RS16840